Nitrogen metabolism in Escherichia coli (strain B / BL21-DE3)
Subsystem of Path2Models BMID000000142338, a genome-scale metabolic model of Escherichia coli (strain B / BL21-DE3). It holds 22 reactions and 51 genes.
The model assigns no subsystems; reactions are grouped by the KEGG pathway of their KEGG reaction, so a group may be only a fragment of its pathway. Arrows are two-way because the pipeline did not curate directions.

1. L-Glutamate:ammonia ligase (ADP-forming) (MNXR32767_i), EC 6.3.1.2
   H(+) + L-glutamine zwitterion + ADP + phosphate <=> NH4(+) + ATP + L-glutamate  (intracellular)
   Genes: ECD_03755 or ECD_00436 or ECD_01481 or MetaCyc_GIYE_3791_MONOMER

2. L-Glutamate:NADP+ oxidoreductase (transaminating) (MNXR31609_i), EC 1.4.1.13
   H(+) + 2-oxoglutarate + L-glutamine zwitterion + NADPH <=> NADP(+) + 2 L-glutamate  (intracellular)
   Genes: ECD_03077 or ECD_03078 or ECD_01730 or ECD_00631 or MetaCyc_GIYE_3090_MONOMER or MetaCyc_GIYE_3091_MONOMER

3. L-glutamate:NAD+ oxidoreductase (transaminating) (MNXR31608_i), EC 1.4.1.14
   H(+) + NADH(2-) + 2-oxoglutarate + L-glutamine zwitterion <=> NAD(+) + 2 L-glutamate  (intracellular)
   Genes: ECD_03077 or ECD_03078 or ECD_01730 or ECD_00631

4. L-Glutamate:NADP+ oxidoreductase (deaminating) (MNXR33333_i), EC 1.4.1.13, 1.4.1.2, 1.4.1.3, 1.4.1.4
   H2O + NADP(+) + L-glutamate <=> H(+) + NH4(+) + 2-oxoglutarate + NADPH  (intracellular)
   Genes: ECD_01730 or ECD_03077 or ECD_03078 or MetaCyc_GIYE_1746_MONOMER or MetaCyc_GIYE_3090_MONOMER or MetaCyc_GIYE_3091_MONOMER

5. L-glutamate:NAD+ oxidoreductase (deaminating) (MNXR32818_i), EC 1.4.1.2, 1.4.1.3, 1.4.1.4
   H2O + NAD(+) + L-glutamate <=> H(+) + NADH(2-) + NH4(+) + 2-oxoglutarate  (intracellular)
   Genes: ECD_01730 or ECD_03077 or ECD_03078

6. NIRBD-RXN.c (MNXR55793_i), EC 1.6.6.-, 1.7.1.4
   5 H(+) + 3 NADH(2-) + nitrite <=> NH4(+) + 2 H2O + 3 NAD(+)  (intracellular)
   Genes: ECD_03216 or ECD_03217 or ECD_03942

7. nitrite:NAD+ oxidoreductase (MNXR10236_i), EC 1.17.3.2, 1.7.1.1, 1.7.1.2
   H(+) + NADH(2-) + nitrate <=> nitrite + H2O + NAD(+)  (intracellular)
   Genes: ECD_01202 or ECD_01203 or ECD_01204 or ECD_01205 or ECD_01423 or ECD_01424 or ECD_01425 or ECD_01426 or ECD_02130 or ECD_02133

8. ammonia:NAD+ oxidoreductase (MNXR7368_i), EC 1.7.1.10, 1.7.99.1
   2 H(+) + NADH(2-) + hydroxylamine <=> NH4(+) + H2O + NAD(+)  (intracellular)
   Genes: MetaCyc_GIYE_908_MONOMER

9. ammonia:ferricytochrome-c oxidoreductase (MNXR16264_i), EC 1.7.2.2
   6 H(+) + nitrite + 6 ferrocytochrome c <=> NH4(+) + 2 H2O + 6 ferricytochrome c  (intracellular)
   Genes: ECD_03942 or ECD_03216 or ECD_03217

10. Nitrite reductase (NAD(P)H) (MNXR55794_i), EC 1.7.1.4
   5 H(+) + nitrite + 3 NADPH <=> NH4(+) + 2 H2O + 3 NADP(+)  (intracellular)
   Genes: ECD_03216 or ECD_03217 or ECD_03942 or MetaCyc_GIYE_3236_MONOMER or MetaCyc_GIYE_3237_MONOMER

11. nitrite:NADP+ oxidoreductase (MNXR6576_i), EC 1.7.1.1, 1.7.1.2, 1.7.1.3
   H(+) + nitrate + NADPH <=> nitrite + H2O + NADP(+)  (intracellular)
   Genes: ECD_01202 or ECD_01203 or ECD_01204 or ECD_01205 or ECD_01423 or ECD_01424 or ECD_01425 or ECD_01426 or ECD_02130 or ECD_02133

12. nitrous-oxide:NADP+ oxidoreductase (MNXR9366_i), EC 1.7.1.14, 1.7.2.5
   H2O + NADP(+) + dinitrogen oxide <=> H(+) + 2 nitric oxide + NADPH  (intracellular)
   Genes: MetaCyc_GIYE_2577_MONOMER

13. nitrite:acceptor oxidoreductase (MNXR56726_i), EC 1.7.99.4
   nitrite + H2O + an oxidized electron acceptor <=> nitrate + AH2  (intracellular)
   Genes: ECD_01202 or ECD_01203 or ECD_01204 or ECD_01205 or ECD_01423 or ECD_01424 or ECD_01425 or ECD_01426 or ECD_02130 or ECD_02133 or MetaCyc_GIYE_1235_MONOMER or MetaCyc_GIYE_1236_MONOMER or MetaCyc_GIYE_1237_MONOMER or MetaCyc_GIYE_1238_MONOMER or MetaCyc_GIYE_1456_MONOMER or MetaCyc_GIYE_1457_MONOMER or MetaCyc_GIYE_1458_MONOMER or MetaCyc_GIYE_1459_MONOMER or MetaCyc_GIYE_2127_MONOMER or MetaCyc_GIYE_2128_MONOMER or MetaCyc_GIYE_2131_MONOMER or MetaCyc_GIYE_2132_MONOMER

14. nitrite:ferredoxin oxidoreductase (MNXR7602_i), EC 1.7.7.2
   nitrite + 2 oxidized ferredoxin + H2O <=> 2 reduced ferredoxin + nitrate  (intracellular)
   Genes: ECD_01202 or ECD_01203 or ECD_01204 or ECD_01205 or ECD_01423 or ECD_01424 or ECD_01425 or ECD_01426 or ECD_02130 or ECD_02133

15. reduced ferredoxin:dinitrogen oxidoreductase (ATP-hydrolysing) (MNXR56267_i), EC 1.18.6.1
   8 H(+) + 8 reduced ferredoxin + 16 H2O + 16 ATP + dinitrogen <=> 2 NH4(+) + 8 oxidized ferredoxin + 16 ADP + 16 phosphate + H2  (intracellular)
   Genes: ECD_00641

16. Ammonia:ferredoxin oxidoreductase (MNXR56716_i), EC 1.7.7.1
   7 H(+) + nitrite + 6 reduced ferredoxin <=> NH4(+) + 6 oxidized ferredoxin + 2 H2O  (intracellular)
   Genes: ECD_03216 or ECD_03217 or ECD_03942

17. Reduced flavodoxin:dinitrogen oxidoreductase (ATP-hydrolysing) (MNXR59798_i), EC 1.19.6.1
   H2O + ATP + 6 a reduced flavodoxin + dinitrogen <=> 2 NH4(+) + 6 an oxidized flavodoxin + ADP + phosphate  (intracellular)
   Genes: ECD_00641

18. Carbon-dioxide:ammonia ligase (ADP-forming,carbamate-phosphorylating) (MNXR6370_i), EC 6.3.4.16
   3 H(+) + carbamoyl phosphate(2-) + 2 ADP + phosphate <=> CO(2) + NH4(+) + H2O + 2 ATP  (intracellular)
   Genes: ECD_00278 or ECD_00471 or ECD_02707 or ECD_03712

19. carbonate hydro-lyase (carbon-dioxide-forming) (MNXR2856_i), EC 1.6.5.4, 4.2.1.1
   H(+) + bicarbonate <=> CO(2) + H2O  (intracellular)
   Genes: ECD_00125 or ECD_00293 or MetaCyc_GIYE_125_MONOMER or MetaCyc_GIYE_301_MONOMER

20. Cyanate C-N-lyase (MNXR8787_i), EC 4.2.1.104
   H(+) + CO(2) + carbamate <=> H(+) + isocyanic acid + bicarbonate  (intracellular)
   Genes: ECD_00294 or MetaCyc_GIYE_302_MONOMER

21. carbamate hydro-lyase (MNXR8788_i), EC 3.5.1.110, 4.2.1.104
   2 H(+) + carbamate <=> CO(2) + NH4(+)  (intracellular)

22. ATP:carbamate phosphotransferase (MNXR5992_i), EC 2.7.2.2, 6.3.4.16
   ATP + carbamate <=> carbamoyl phosphate(2-) + ADP  (intracellular)
   Genes: ECD_00278 or ECD_00471 or ECD_02707 or ECD_03712